Carotenoid biosynthesis in Mycobacterium tuberculosis H37Rv
Subsystem of Opt83332_1_SEED_model, Mycobacterium Tuberculosis H37Rv (wbryant/incognito), a genome-scale metabolic model of Mycobacterium tuberculosis H37Rv. It holds 3 reactions and 1 gene.
The model file names no subsystems; reactions are grouped by the subsystem or pathway that their identifiers have in BiGG, VMH, KEGG or MetaCyc, so a group may be only a fragment of its pathway.

reaction | equation | compartment | EC | gene rule | PMID
Geranylgeranyl-diphosphate:geranylgeranyl-diphosphate | 2 Geranylgeranyl diphosphate -> PPi + Prephytoene diphosphate | cytosol | 2.5.1.32 | phyA [Rv3397c] | -
prephytoene diphosphate:geranylgeranyl-diphosphate | Prephytoene diphosphate -> Phytoene + PPi | cytosol | 2.5.1.32 | phyA [Rv3397c] | -
prephytoene diphosphate:geranylgeranyl-diphosphate | Prephytoene diphosphate -> 15-cis-Phytoene + PPi | cytosol | 2.5.1.32 | phyA [Rv3397c] | -